Valine, leucine, and isoleucine metabolism in an organism or community that the file does not name
Subsystem of Leaf41 (apachecolab/GEM-Generation-Pipeline), a genome-scale metabolic model of an organism or community that the file does not name. It holds 33 reactions and 28 genes.

- Flavin adenine dinucleotide oxidized + Hexanoyl-CoA (n-C6:0CoA) <=> Flavin adenine dinucleotide reduced + Trans-Hex-2-enoyl-CoA in the cytosol. Acyl-CoA dehydrogenase (hexanoyl-CoA) (EC 1.3.99.3), encoded by WP_056851129.1.
- Nicotinamide adenine dinucleotide + Octanoyl-CoA (n-C8:0CoA) <=> H+ + Nicotinamide adenine dinucleotide - reduced + Trans-Oct-2-enoyl-CoA in the cytosol. Acyl-CoA dehydrogenase (octanoyl-CoA) (EC 1.3.99.3), encoded by WP_056849494.1 or WP_056851129.1.
- Decanoyl-CoA (n-C10:0CoA) + Flavin adenine dinucleotide oxidized <=> Trans-Dec-2-enoyl-CoA + Flavin adenine dinucleotide reduced in the cytosol. Acyl-CoA dehydrogenase (decanoyl-CoA) (EC 1.3.99.3), encoded by WP_056851129.1.
- Nicotinamide adenine dinucleotide + Tetradecanoyl-CoA (n-C14:0CoA) <=> H+ + Nicotinamide adenine dinucleotide - reduced + Trans-Tetradec-2-enoyl-CoA in the cytosol. Acyl-CoA dehydrogenase (tetradecanoyl-CoA) (EC 1.3.99.3), encoded by WP_056849494.1 or WP_056851129.1.
- (R)-2,3-Dihydroxy-3-methylbutanoate => 3-Methyl-2-oxobutanoate + H_2O in the cytosol. Dihydroxy-acid dehydratase (2,3-dihydroxy-3-methylbutanoate) (EC 4.2.1.9), encoded by WP_056851587.1.
- 3-Methyl-2-oxobutanoate + Acetyl-CoA + H_2O => 3-Carboxy-3-hydroxy-4-methylpentanoate + Coenzyme A + H+ in the cytosol. 2-isopropylmalate synthase (EC 2.3.3.13), encoded by WP_056851576.1.
- 2-Isopropylmaleate + H_2O <=> 3-Carboxy-3-hydroxy-4-methylpentanoate in the cytosol. 2-isopropylmalate hydratase (EC 4.2.1.33), encoded by WP_056851579.1 or WP_056851582.1 or (WP_056851579.1 and WP_056851582.1).
- 3-Methyl-2-oxobutanoate + Coenzyme A + Nicotinamide adenine dinucleotide => CO_2 + Isobutyryl-CoA + Nicotinamide adenine dinucleotide - reduced in the cytosol. 2-oxoisovalerate dehydrogenase (acylating; 3-methyl-2-oxobutanoate) (EC 1.2.1.25), encoded by WP_056851216.1 or (WP_056848902.1 and WP_056851216.1) or (WP_056848902.1 and WP_056849871.1 and WP_056851216.1).
- 4-Methyl-2-oxopentanoate + Coenzyme A + Nicotinamide adenine dinucleotide <=> CO_2 + Isovaleryl-CoA + Nicotinamide adenine dinucleotide - reduced in the cytosol. 2-oxoisovalerate dehydrogenase (acylating; 4-methyl-2-oxopentaoate) (EC 1.2.1.25), encoded by WP_056851216.1 or (WP_056848902.1 and WP_056851216.1) or (WP_056848902.1 and WP_056849871.1 and WP_056851216.1).
- Flavin adenine dinucleotide oxidized + Isovaleryl-CoA <=> 3-Methylbut-2-enoyl-CoA + Flavin adenine dinucleotide reduced in the cytosol. 3-Methylbutanoyl-CoA:(acceptor) 2,3-oxidoreductase (EC 1.3.8.4, 1.3.8.7, 1.3.99.10), no gene assigned.
- 3-Methylbut-2-enoyl-CoA + ATP + Bicarbonate => 3-Methylglutaconyl-CoA + ADP + H+ + Phosphate in the cytosol. Methylcrotonoyl-CoA carboxylase (EC 6.4.1.4), encoded by WP_056850275.1 and WP_056851729.1.
- 3-Methylglutaconyl-CoA + H_2O <=> Hydroxymethylglutaryl CoA in the cytosol. Methylglutaconyl-CoA hydratase (EC 4.2.1.18), encoded by WP_056848913.1.
- 2 Isobutyryl-CoA + O_2 => 2 2-Methylprop-2-enoyl-CoA + 2 H_2O in the cytosol. Acyl CoA dehydrogenase  isobutyryl CoA (EC 1.3.99.2), encoded by WP_056848436.1 or WP_056849494.1.
- Trans-2-Methylbut-2-enoyl-CoA + H_2O => (S)-3-Hydroxy-2-methylbutyryl-CoA in the cytosol. 2 Methylprop 2 enoyl CoA  2 Methylbut 2 enoyl CoA (EC 4.2.1.17), encoded by WP_056848229.1 or WP_056848913.1.
- 3-Carboxy-2-hydroxy-4-methylpentanoate <=> 2-Isopropylmaleate + H_2O in the cytosol. 3-isopropylmalate dehydratase (EC 4.2.1.33), encoded by WP_056851579.1 or WP_056851582.1 or (WP_056851579.1 and WP_056851582.1).
- H_2O + L-Leucine + Nicotinamide adenine dinucleotide <=> 4-Methyl-2-oxopentanoate + H+ + Nicotinamide adenine dinucleotide - reduced + Ammonium in the cytosol. L leucine dehydrogenase (EC 1.4.1.9), encoded by WP_056851307.1.
- 2-Oxoglutarate + L-Leucine <=> 4-Methyl-2-oxopentanoate + L-Glutamate in the cytosol. Leucine transaminase (EC 2.6.1.42, 2.6.1.6, 2.6.1.67), encoded by WP_056851142.1 or WP_056851405.1 or WP_056851588.1.
- 2-Oxoglutarate + L-Isoleucine <=> (S)-3-Methyl-2-oxopentanoate + L-Glutamate in the cytosol. Isoleucine transaminase (EC 2.6.1.42), encoded by WP_056851142.1 or WP_056851405.1 or WP_056851588.1.
- (S)-3-Methyl-2-oxopentanoate + L-Glutamate <=> 2-Oxoglutarate + L-Isoleucine in the cytosol. Branched-chain-amino-acid transaminase, encoded by WP_056851588.1.
- 2-Oxoglutarate + L-Valine <=> 3-Methyl-2-oxobutanoate + L-Glutamate in the cytosol. Valine transaminase (EC 2.6.1.42, 2.6.1.6), encoded by WP_056851142.1 or WP_056851405.1 or WP_056851588.1 or WP_056851729.1.
- 3-Methyl-2-oxobutanoate + L-Alanine <=> Pyruvate + L-Valine in the cytosol. Valine-pyruvate aminotransferase (EC 2.6.1.66), encoded by WP_056849670.1.
- H+ + 2 Pyruvate => (S)-2-Acetolactate + CO_2 in the cytosol. Acetolactate synthase (EC 2.2.1.6), encoded by WP_056851586.1 or (WP_056851585.1 and WP_056851586.1).
- (R)-2,3-Dihydroxy-3-methylbutanoate + Nicotinamide adenine dinucleotide phosphate <=> (S)-2-Acetolactate + H+ + Nicotinamide adenine dinucleotide phosphate - reduced in the cytosol. Ketol-acid reductoisomerase (2,3-dihydroxy-3-methylbutanoate) (EC 1.1.1.383, 1.1.1.86), encoded by WP_056851583.1.
- (S)-3-Methyl-2-oxopentanoate + Coenzyme A + Nicotinamide adenine dinucleotide => 2-Methylbutanoyl-CoA + CO_2 + Nicotinamide adenine dinucleotide - reduced in the cytosol. 2-oxoisovalerate dehydrogenase (acylating; 3-methyl-2-oxopentanoate) (EC 1.2.1.25), encoded by WP_056851216.1 or (WP_056848902.1 and WP_056851216.1) or (WP_056848902.1 and WP_056849871.1 and WP_056851216.1).
- 2 2-Methylbutanoyl-CoA + O_2 => 2 Trans-2-Methylbut-2-enoyl-CoA + 2 H_2O in the cytosol. Acyl CoA dehydrogenase  2 methylbutnoyl CoA (EC 1.3.99.2), encoded by WP_056848436.1 or WP_056849494.1.
- 3-Carboxy-2-hydroxy-4-methylpentanoate + Nicotinamide adenine dinucleotide => 3-Carboxy-4-methyl-2-oxopentanoate + H+ + Nicotinamide adenine dinucleotide - reduced in the cytosol. 3-isopropylmalate dehydrogenase (EC 1.1.1.85), encoded by WP_056851577.1.
- 3-Carboxy-4-methyl-2-oxopentanoate + H+ => 4-Methyl-2-oxopentanoate + CO_2 in the cytosol. 2-Oxo-4-methyl-3-carboxypentanoate decarboxylation (EC 1.1.1.85), encoded by WP_056851577.1 (can also be spontaneous).
- (S)-2-Aceto-2-hydroxybutanoate + H+ + Nicotinamide adenine dinucleotide phosphate - reduced <=> (R)-2,3-Dihydroxy-3-methylpentanoate + Nicotinamide adenine dinucleotide phosphate in the cytosol. Ketol-acid reductoisomerase (2-Acetolactate) (EC 1.1.1.86), encoded by WP_056851583.1.
- (R)-2,3-Dihydroxy-3-methylpentanoate => (S)-3-Methyl-2-oxopentanoate + H_2O in the cytosol. Dihydroxy-acid dehydratase (2,3-dihydroxy-3-methylpentanoate) (EC 4.2.1.9), encoded by WP_056851587.1.
- 2-Methyl-3-acetoacetyl-CoA + Coenzyme A => Acetyl-CoA + Propanoyl-CoA in the cytosol. 2-Methylacetyl-CoA thiolase (EC 2.3.1.16, 2.3.1.9), encoded by WP_056848434.1.
- H+ + (S)-Methylmalonyl-CoA => CO_2 + Propanoyl-CoA in the cytosol. Methylmalonyl-CoA decarboxylase (EC 4.1.1.41, 4.1.1.9), no gene assigned.
- Succinyl-CoA => (R)-Methylmalonyl-CoA in the cytosol. Methylmalonyl-CoA mutase (EC 5.4.99.2), encoded by WP_056848228.1 and WP_056852005.1.
- Acetoacetate + Succinyl-CoA <=> Acetoacetyl-CoA + Succinate in the cytosol. 3-oxoacid CoA-transferase (Succinyl-CoA: acetoacetate) (EC 2.8.3.5), encoded by WP_056849992.1 or WP_056849993.1 or (WP_056849992.1 and WP_056849993.1).